BF_LR_Cellulose (itsamit/BovineGut): genome-scale metabolic model of an organism or community that the file does not name
File BF_LR_Cellulose.sbml in the GitHub repository itsamit/BovineGut.

The model has 2483 reactions, 2570 metabolites and 1092 genes. Metabolites by compartment: c0bf 1270, c0lr 1079, extracellular space 217, cytosol 4.
The model file names no subsystems; reactions are grouped by the subsystem or pathway that their identifiers have in BiGG, VMH, KEGG or MetaCyc, so a group may be only a fragment of its pathway.

Subsystems (reactions, genes):
- Reactions with no subsystem: 819, 436
- Transport: 171, 93
- Exchange and demand reactions: 114, 0
- Purine metabolism: 101, 79
- Pyrimidine metabolism: 84, 77
- Fatty acid biosynthesis: 77, 16
- Glycolysis / Gluconeogenesis: 45, 50
- Porphyrin and chlorophyll metabolism: 44, 13
- Arginine and proline metabolism: 43, 30
- Glycine, serine and threonine metabolism: 40, 43
- Phenylalanine, tyrosine and tryptophan biosynthesis: 35, 25
- Cysteine and methionine metabolism: 34, 32
- Alanine, aspartate and glutamate metabolism: 34, 39
- Amino sugar and nucleotide sugar metabolism: 32, 40
- Galactose metabolism: 29, 31
- Histidine metabolism: 28, 28
- Nicotinate and nicotinamide metabolism: 26, 28
- Pentose and glucuronate interconversions: 25, 26
- Valine, leucine and isoleucine biosynthesis: 25, 6
- Starch and sucrose metabolism: 23, 43
- Pantothenate and CoA biosynthesis: 23, 17
- One carbon pool by folate: 23, 16
- Pentose phosphate pathway: 23, 33
- Terpenoid backbone biosynthesis: 22, 18
- Citrate cycle (TCA cycle): 19, 6
- Lysine biosynthesis: 19, 9
- Propanoate metabolism: 18, 20
- Glycerophospholipid metabolism: 18, 16
- Fructose and mannose metabolism: 17, 21
- Folate biosynthesis: 15, 10
- Naphthalene degradation: 15, 8
- Peptidoglycan biosynthesis: 14, 10
- Streptomycin biosynthesis: 14, 20
- Vitamin B6 metabolism: 14, 11
- Thiamine metabolism: 14, 8
- Pyruvate metabolism: 14, 17
- Ubiquinone and other terpenoid-quinone biosynthesis: 14, 8
- Glyoxylate and dicarboxylate metabolism: 12, 12
- Primary bile acid biosynthesis: 12, 6
- Anthocyanin biosynthesis: 12, 2
- Butanoate metabolism: 12, 11
- Riboflavin metabolism: 11, 6
- beta-Alanine metabolism: 10, 10
- Carbon fixation in photosynthetic organisms: 9, 14
- Glutathione metabolism: 9, 7
- Sphingolipid metabolism: 8, 33
- Ascorbate and aldarate metabolism: 8, 12
- Inositol phosphate metabolism: 8, 6
- Atrazine degradation: 8, 6
- Retinol metabolism: 8, 7
- Benzoate degradation: 7, 4
- D-Glutamine and D-glutamate metabolism: 7, 5
- Valine, leucine and isoleucine degradation: 7, 4
- Phenylalanine metabolism: 7, 9
- Glycerolipid metabolism: 7, 10
- Lysine degradation: 6, 4
- Methane metabolism: 6, 12
- Taurine and hypotaurine metabolism: 6, 8
- Fatty acid elongation: 6, 2
- Fatty Acid Degradation: 6, 7
- Geraniol degradation: 6, 2
- Drug metabolism - cytochrome P450: 6, 5
- Limonene and pinene degradation: 5, 3
- Drug metabolism - other enzymes: 5, 7
- Polycyclic aromatic hydrocarbon degradation: 5, 3
- Chloroalkane and chloroalkene degradation: 5, 6
- Tryptophan metabolism: 5, 3
- Steroid biosynthesis: 4, 2
- Ether lipid metabolism: 4, 2
- Aminobenzoate degradation: 4, 4
- D-Alanine metabolism: 4, 2
- Glycosphingolipid biosynthesis - ganglio series: 4, 19
- Biosynthesis of siderophore group nonribosomal peptides: 3, 4
- Cyanoamino acid metabolism: 3, 3
- superpathway of chorismate metabolism: 3, 1
- Nitrogen metabolism: 3, 2
- Tyrosine metabolism: 3, 5
- S-adenosyl-L-methionine cycle I: 2, 2
- superpathway of purines degradation in plants: 2, 2
- (aminomethyl)phosphonate degradation: 2, 2
- Biosynthesis of 12-, 14- and 16-membered macrolides: 2, 1
- Phosphonate and phosphinate metabolism: 2, 2
- pyruvate fermentation to opines: 2, 2
- poly(ribitol phosphate) wall teichoic acid biosynthesis I (B. subtilis): 2, 2
- fructan biosynthesis: 2, 2
- citrate lyase activation: 2, 2
- Clavulanic acid biosynthesis: 2, 3
- Arachidonic acid metabolism: 2, 1
- succinoglycan biosynthesis: 2, 4
- rubber biosynthesis: 2, 2
- sophoraflavanone G biosynthesis: 2, 2
- Tropane, piperidine and pyridine alkaloid biosynthesis: 2, 1
- ATP biosynthesis: 2, 14
- Caprolactam degradation: 2, 2
- Lipopolysaccharide biosynthesis: 2, 2
- Xylene degradation: 2, 1
- lactose degradation II: 2, 17
- Metabolism of xenobiotics by cytochrome P450: 2, 5
- Zeatin biosynthesis: 2, 1
- long-chain fatty acid activation: 2, 7
- L-lysine biosynthesis V: 2, 2
- Sesquiterpenoid and triterpenoid biosynthesis: 2, 2
- sedoheptulose bisphosphate bypass: 2, 6
- 2'-deoxymugineic acid phytosiderophore biosynthesis: 2, 2
- L-leucine degradation I: 2, 0
- enterobacterial common antigen biosynthesis: 2, 0
- L-isoleucine degradation I: 2, 0
- superpathway of branched chain amino acid biosynthesis: 2, 0
- Carotenoid biosynthesis: 2, 5
- methylglyoxal degradation VI: 1, 1
- superpathway of (Kdo)2-lipid A biosynthesis: 1, 1
- Ethylbenzene degradation: 1, 1
- Selenocompound metabolism: 1, 1
- 2-deoxy-D-glucose 6-phosphate degradation: 1, 1
- acetyl-CoA fermentation to butanoate II: 1, 1
- Indole alkaloid biosynthesis: 1, 1
- DDT degradation: 1, 1
- Phenylpropanoid biosynthesis: 1, 1
- Polyketide sugar unit biosynthesis: 1, 1
- galactitol degradation: 1, 1
- superpathway of phospholipid biosynthesis II (plants): 1, 1
- Dioxin degradation: 1, 1
- Penicillin and cephalosporin biosynthesis: 1, 2
- ophiobolin F biosynthesis: 1, 1
- arsenic detoxification (mammals): 1, 1
- Monoterpenoid biosynthesis: 1, 2
- aerobic respiration I (cytochrome c): 1, 0
- 4-aminobutanoate degradation V: 1, 0
- L-proline biosynthesis II (from arginine): 1, 1
- glycerol degradation I: 1, 2
- Synthesis and degradation of ketone bodies: 1, 1
- glycerol degradation V: 1, 4
- heterolactic fermentation: 1, 1
- superpathway of methylglyoxal degradation: 1, 1
- dibenzothiophene desulfurization: 1, 1
- Styrene degradation: 1, 1
- C5-Branched dibasic acid metabolism: 1, 1
- pentose phosphate pathway (oxidative branch) I: 1, 1
- superpathway of pentose and pentitol degradation: 1, 1

Biomass reaction GramPositiveBiomass auto biomass: Protein biosynthesis + 0.261005 L-Glutamine + 0.00793966 K+ + 0.00793966 FAD + 0.216753 L-Serine + 0.307716 L-Valine + 0.00793966 S-Adenosyl-L-methionine + 0.00180606 Isoheptadecanoyllipoteichoic acid (n=24), linked, N-acetyl-D-glucosamine + 0.00180606 Anteisoheptadecanoyllipoteichoic acid (n=24), linked, N-acetyl-D-glucosamine + 0.00180606 Anteisoheptadecanoyllipoteichoic acid (n=24), linked, glucose substituted + 0.00180606 Isoheptadecanoyllipoteichoic acid (n=24), linked, unsubstituted + 41.257 H+ + 0.0819482 L-Histidine + 0.00180606 Bactoprenyl diphosphate + 0.193398 L-Arginine + 0.00793966 Cl- + 0.0261242 CTP + 0.00793966 Mn2+ + 0.00793966 NADP + 0.00793966 Putrescine + 0.00793966 10-Formyltetrahydrofolate + 0.148326 L-Asparagine + 0.00793966 Zn2+ + 0.270429 L-Isoleucine + 0.00793966 Cu2+ + 0.00858713 Isoheptadecanoylcardiolipin (B. subtilis) + 0.0424026 GTP + 0.00793966 NAD + 0.00180606 Isoheptadecanoyllipoteichoic acid (n=24), linked, D-alanine substituted + 0.161028 L-Proline + 0.00180606 Stearoyllipoteichoic acid (n=24), linked, N-acetyl-D-glucosamine + 0.00858713 Diisoheptadecanoylphosphatidylglycerol + 0.34746 L-Leucine + 0.00858713 Anteisoheptadecanoylcardiolipin (B. subtilis) + 0.00858713 Phosphatidylglycerol dioctadecanoyl + 0.0134367 dCTP + 0.00858713 phosphatidylethanolamine dioctadecanoyl + 0.00180606 tcam + 0.323695 L-Lysine + 0.0544956 L-Tryptophan + 0.00180606 Stearoyllipoteichoic acid (n=24), linked, glucose substituted + 0.00793966 GSH + 0.0134367 TTP + 0.00793966 5-Methyltetrahydrofolate + 0.056954 L-Cysteine + 0.00793966 Ubiquinone-8 + 0.00858713 Dianteisoheptadecanoylphosphatidylethanolamine + 0.00793966 Pyridoxal phosphate + 0.00793966 Ca2+ + 0.00858713 Stearoylcardiolipin (B. subtilis) + 0.267561 L-Alanine + 0.00180606 Stearoyllipoteichoic acid (n=24), linked, D-alanine substituted + 0.00180606 glycerol teichoic acid (n=45), linked, unsubstituted + 0.00180606 Anteisoheptadecanoyllipoteichoic acid (n=24), linked, unsubstituted + 0.00793966 CoA + 0.0282247 UTP + 0.00180606 Stearoyllipoteichoic acid (n=24), linked, unsubstituted + 41.2914 ATP + 0.00793966 Fe2+ + 0.00793966 Riboflavin + 0.00858713 Dianteisoheptadecanoylphosphatidylglycerol + 0.00793966 ACP + 0.0134367 dATP + 0.00180606 Isoheptadecanoyllipoteichoic acid (n=24), linked, glucose substituted + 0.186842 L-Threonine + 0.0134367 dGTP + 0.00180606 glycerol teichoic acid (n=45), linked, D-ala substituted + 0.00858713 Diisoheptadecanoylphosphatidylethanolamine + 0.00180606 glycerol teichoic acid (n=45), linked, glucose substituted + 0.00793966 Calomide + 0.00793966 fe3 + DNA replication + 0.00793966 Sulfate + 0.00793966 Co2+ + RNA transcription + 0.00180606 Anteisoheptadecanoyllipoteichoic acid (n=24), linked, D-alanine substituted + 0.00793966 Mg + 0.00180606 Peptidoglycan polymer (n subunits) + 0.00793966 Siroheme + 0.261005 L-Glutamate => Biomass + 0.00793966 Cobinamide + 41.2491 Phosphate + 41.257 ADP + 0.00722423 Peptidoglycan polymer (n-1 subunits) + 0.184893 PPi + 45.354 H2O + 0.00793966 apo-ACP + 0.00793966 Dimethylbenzimidazole

Biomass reaction GramPositiveBiomass auto biomass: 0.00793966 Co2+ + 0.00793966 Sulfate + 0.00180606 glycerol teichoic acid (n=45), linked, unsubstituted + 0.00180606 tcam + 0.261005 L-Glutamine + 0.0134367 TTP + DNA replication + 0.0424026 GTP + 0.00858713 Stearoylcardiolipin (B. subtilis) + 0.0819482 L-Histidine + 0.00858713 phosphatidylethanolamine dioctadecanoyl + 0.00858713 Dianteisoheptadecanoylphosphatidylethanolamine + 0.0134367 dCTP + 0.00180606 Stearoyllipoteichoic acid (n=24), linked, N-acetyl-D-glucosamine + 0.148326 L-Asparagine + 0.00858713 Diisoheptadecanoylphosphatidylglycerol + 0.00180606 Isoheptadecanoyllipoteichoic acid (n=24), linked, D-alanine substituted + 0.00858713 Isoheptadecanoylcardiolipin (B. subtilis) + 0.0261242 CTP + 0.00180606 Peptidoglycan polymer (n subunits) + 0.00793966 Cl- + 0.0134367 dGTP + 0.186842 L-Threonine + 0.00793966 Zn2+ + 0.00180606 Anteisoheptadecanoyllipoteichoic acid (n=24), linked, unsubstituted + 0.00180606 Anteisoheptadecanoyllipoteichoic acid (n=24), linked, D-alanine substituted + 0.00793966 5-Methyltetrahydrofolate + 0.0282247 UTP + 0.00180606 Bactoprenyl diphosphate + 0.00858713 Diisoheptadecanoylphosphatidylethanolamine + 0.00180606 Anteisoheptadecanoyllipoteichoic acid (n=24), linked, N-acetyl-D-glucosamine + 0.00180606 Anteisoheptadecanoyllipoteichoic acid (n=24), linked, glucose substituted + 0.00793966 Mn2+ + 0.00180606 Stearoyllipoteichoic acid (n=24), linked, D-alanine substituted + 0.00793966 Mg + 0.00793966 Putrescine + 0.00793966 NADP + 41.2914 ATP + 0.00180606 glycerol teichoic acid (n=45), linked, glucose substituted + 0.00180606 Isoheptadecanoyllipoteichoic acid (n=24), linked, N-acetyl-D-glucosamine + 0.00180606 Isoheptadecanoyllipoteichoic acid (n=24), linked, glucose substituted + 0.0134367 dATP + 0.00858713 Anteisoheptadecanoylcardiolipin (B. subtilis) + 0.00793966 ACP + 0.00180606 Stearoyllipoteichoic acid (n=24), linked, glucose substituted + 0.00793966 Siroheme + 0.161028 L-Proline + 0.00793966 NAD + 0.00793966 Pyridoxal phosphate + 0.00180606 glycerol teichoic acid (n=45), linked, D-ala substituted + RNA transcription + 0.00793966 S-Adenosyl-L-methionine + 0.00858713 Phosphatidylglycerol dioctadecanoyl + 0.00180606 Stearoyllipoteichoic acid (n=24), linked, unsubstituted + 0.193398 L-Arginine + 0.307716 L-Valine + 0.00793966 10-Formyltetrahydrofolate + 0.11104 L-Tyrosine + 0.00793966 Cu2+ + Protein biosynthesis + 0.00793966 GSH + 0.270429 L-Isoleucine + 0.00858713 Dianteisoheptadecanoylphosphatidylglycerol + 0.00793966 K+ + 0.00793966 Ca2+ + 0.00793966 Calomide + 0.00180606 Isoheptadecanoyllipoteichoic acid (n=24), linked, unsubstituted + 0.261005 L-Glutamate + 0.148326 L-Aspartate + 0.267561 L-Alanine + 0.433506 L-Serine + 0.647391 L-Lysine + 0.409331 Glycine + 0.34746 L-Leucine + 0.00793966 FAD + 0.00793966 CoA + 0.0544956 L-Tryptophan + 0.00793966 Heme + 0.056954 L-Cysteine + 44.354 H2O => Biomass + 0.00793966 apo-ACP + 0.00722423 Peptidoglycan polymer (n-1 subunits) + 0.184893 PPi + 0.00793966 Cobinamide + 0.00793966 Dimethylbenzimidazole + 41.257 ADP